Homologous recombination - Bordetella sp. J329
KEGG pathway boj03440
Organism: Bordetella sp. J329 (Prokaryotes > Bacteria > Betaproteobacteria > Bordetella)
Derived from the reference map by orthology, which does not show that the pathway is active here.
Class: Genetic Information Processing > Replication and repair

## Genes
  CBF45_06295: single-stranded-DNA-specific exonuclease RecJ [K07462; EC 3.1.-.-]
  CBF45_07360: single-stranded DNA-binding protein [K03111]
  CBF45_16070: single-stranded DNA-binding protein [K03111]
  CBF45_13705: DNA repair protein RecO [K03584]
  CBF45_11475: recombination protein RecR [K06187]
  CBF45_10765: recombinase RecA [K03553]
  CBF45_04980: DNA polymerase I [K02335; EC 2.7.7.7]
  CBF45_03195: Holliday junction branch migration protein RuvA [K03550]
  CBF45_03180: Holliday junction branch migration DNA helicase RuvB [K03551; EC 5.6.2.4]
  CBF45_03200: crossover junction endodeoxyribonuclease RuvC [K01159; EC 3.1.21.10]
  CBF45_08280: ATP-dependent DNA helicase RecG [K03655; EC 5.6.2.4]
  CBF45_10980: DNA polymerase III subunit alpha [K02337; EC 2.7.7.7]
  CBF45_00010: DNA polymerase III subunit beta [K02338; EC 2.7.7.7]
  CBF45_11485: hypothetical protein [K02343; EC 2.7.7.7]
  CBF45_13350: DNA polymerase III subunit delta [K02340; EC 2.7.7.7]
  CBF45_08575: DNA polymerase III subunit delta' [K02341; EC 2.7.7.7]
  CBF45_15430: DNA polymerase III subunit epsilon [K02342; EC 2.7.7.7]
  CBF45_13485: DNA polymerase III subunit chi [K02339; EC 2.7.7.7]
  CBF45_01385: primosomal protein N' [K04066; EC 5.6.2.4]
  CBF45_05070: primosomal replication protein N [K02686]
